Cardiolipin Biosynthesis CL(i-15:0/16:0/22:0/24:0) (PW237747)

Organism: Homo sapiens
Category: Metabolic

Summary:
Cardiolipin (CL) is an important component of the inner mitochondrial membrane where it constitutes about 20% of the total lipid composition. It is essential for the optimal function of numerous enzymes that are involved in mitochondrial energy metabolism (Wikipedia). Cardiolipin biosynthesis occurs mainly in the mitochondria, but there also exists an alternative synthesis route for CDP-diacylglycerol that takes place in the endoplasmic reticulum. This second route may supplement this pathway. All membrane-localized enzymes are coloured dark green in the image. First, dihydroxyacetone phosphate (or glycerone phosphate) from glycolysis is used by the cytosolic enzyme glycerol-3-phosphate dehydrogenase [NAD(+)] to synthesize sn-glycerol 3-phosphate. Second, the mitochondrial outer membrane enzyme glycerol-3-phosphate acyltransferase esterifies an acyl-group to the sn-1 position of sn-glycerol 3-phosphate to form 1-acyl-sn-glycerol 3-phosphate (lysophosphatidic acid or LPA). Third, the enzyme 1-acyl-sn-glycerol-3-phosphate acyltransferase converts LPA into phosphatidic acid (PA or 1,2-diacyl-sn-glycerol 3-phosphate) by esterifying an acyl-group to the sn-2 position of the glycerol backbone. PA is then transferred to the inner mitochondrial membrane to continue cardiolipin synthesis. Fourth, magnesium-dependent phosphatidate cytidylyltransferase catalyzes the conversion of PA into CDP-diacylglycerol. Fifth, CDP-diacylglycerol--glycerol-3-phosphate 3-phosphatidyltransferase synthesizes phosphatidylglycerophosphate (PGP). Sixth, phosphatidylglycerophosphatase and protein-tyrosine phosphatase dephosphorylates PGP to form phosphatidylglycerol (PG). Last, cardiolipin synthase catalyzes the synthesis of cardiolipin by transferring a phosphatidyl group from a second CDP-diacylglycerol to PG. It requires a divalent metal cation cofactor.

Proteins:
Glycerol-3-phosphate dehydrogenase [NAD(+)], cytoplasmic (GPD1, P21695); 1-Acyl-sn-glycerol-3-phosphate acyltransferase epsilon (AGPAT5, Q9NUQ2); Phosphatidate cytidylyltransferase 2 (CDS2, O95674); CDP-diacylglycerol--glycerol-3-phosphate 3-phosphatidyltransferase, mitochondrial (PGS1, Q32NB8); Phosphatidylglycerophosphatase and protein-tyrosine phosphatase 1 (PTPMT1, Q8WUK0); Cardiolipin synthase (CRLS1, Q9UJA2); Glycerol-3-phosphate acyltransferase

Genes in the diagram:
GPAM

Metabolites:
CDP-DG(22:0/24:0); Coenzyme A; Cytidine monophosphate; Cytidine triphosphate; Dihydroxyacetone phosphate; Glycerol 3-phosphate; Hydrogen Ion; Isopentadecanoyl-CoA; LysoPA(i-15:0/0:0); NAD; NADH; PA(i-15:0/16:0); PG(16:0/16:0); Phosphate; Pyrophosphate; Water

Reactions among these elements:
1. Dihydroxyacetone phosphate + NADH => Glycerol 3-phosphate + NAD; catalyst: Glycerol-3-phosphate dehydrogenase [NAD(+)], cytoplasmic (GPD1)
2. Isopentadecanoyl-CoA + Glycerol 3-phosphate => Coenzyme A + LysoPA(i-15:0/0:0); catalyst: Glycerol-3-phosphate acyltransferase

References:
PMID 16678169, PMID 21173190, PMID 22409430, PMID 18238778